Cofactor and Prosthetic Group Metabolism in an organism or community that the file does not name
Subsystem of SRR9219891.asm1 (Gibbons-Lab/2021_microbiome_course_data), a genome-scale metabolic model of an organism or community that the file does not name. It holds 22 reactions and 28 genes.
The model file names no subsystems; reactions are grouped by the subsystem or pathway that their identifiers have in BiGG, VMH, KEGG or MetaCyc, so a group may be only a fragment of its pathway.

- 2-Amino-4-hydroxy-6-(erythro-1,2,3-trihydroxypropyl)dihydropteridine triphosphate + 3 H2O -> Dihydroneopterin + 2 H+ + 3 Phosphate in the cytosol. Alkaline phosphatase (Dihydroneopterin), encoded by k141_22_119.
- GTP + 3 H2O -> 2 5 Diamino 6 hydroxy 4 5 phosphoribosylamino pyrimidine + Formate + 2 H+ + Diphosphate in the cytosol. GTP cyclohydrolase II, encoded by k141_94_210.
- ATP + GTP -> AMP + Guanosine 3'-diphosphate 5'-triphosphate + H+ in the cytosol. ATP:GTP 3'-diphosphotransferase (EC 2.7.6.5), encoded by k141_95_110. Rhea 22088, 22089; KEGG R00429; MetaNetX MNXR100457.
- 4-Amino-5-hydroxymethyl-2-methylpyrimidine + ATP -> 4-Amino-2-methyl-5-phosphomethylpyrimidine + ADP + H+ in the cytosol. Hydroxymethylpyrimidine kinase (ATP), encoded by k141_84_130.
- 6-hydroxymethyl dihydropterin + ATP -> 6-hydroxymethyl-dihydropterin pyrophosphate + AMP + H+ in the cytosol. 6-hydroxymethyl-dihydropterin pyrophosphokinase, encoded by k141_102_32.
- ATP + H+ + Lipoate -> Lipoyl-AMP + Diphosphate in the cytosol. Lipoate-ATP adenylate transferase, encoded by k141_76_131.
- H2O + NMN -> Phosphate + N Ribosylnicotinamide in the cytosol. Nicotinamide ribonucleotide phosphohydrolase, encoded by k141_62_88.
- Phosphate + N Ribosylnicotinamide <-> Nicotinamide + Alpha-D-Ribose 1-phosphate + H+ in the cytosol. Purine-nucleoside phosphorylase, encoded by k141_76_133.
- Nicotinate D-ribonucleoside + Phosphate <-> Nicotinate + Alpha-D-Ribose 1-phosphate + H+ in the cytosol. Nucleotide phosphatase, encoded by k141_76_133.
- Beta-Alanine + ATP + (R)-Pantoate -> AMP + (R)-Pantothenate + Diphosphate + H+ in the cytosol. Pantothenate synthase, encoded by k141_102_23.
- D-4'-Phosphopantothenate + CTP + L-Cysteine -> N-((R)-4-Phosphopantothenoyl)-L-cysteine + CMP + Diphosphate + H+ in the cytosol. Phosphopantothenate-cysteine ligase, encoded by k141_95_100.
- ATP + Pyridoxal -> ADP + Pyridoxal 5'-phosphate + H+ in the cytosol. Pyridoxal kinase, encoded by k141_84_130.
- 4-(1-D-Ribitylamino)-5-aminouracil + 3,4-dihydroxy-2-butanone 4-phosphate -> 6,7-Dimethyl-8-(1-D-ribityl)lumazine + 2 H2O + Phosphate in the cytosol. Riboflavin synthase, encoded by k141_22_88.
- Fe2+ + Staphyloferrin A <-> Iron bound extracellular staphyloferrin A in the extracellular space. Staphyloferrin A Mediated Iron Acquisition, encoded by k141_52_146 and k141_52_148 and k141_94_232.
- Fe2+ + Staphyloferrin B <-> Iron bound extracellular staphyloferrin B in the extracellular space. Staphyloferrin B Mediated Iron Acquisition, encoded by k141_52_146 and k141_52_148 and k141_94_232.
- 2 Superoxide anion + 2 H+ -> Hydrogen peroxide + O2 in the cytosol. Superoxide dismutase, encoded by k141_62_54.
- Hydrogen peroxide + Reduced thioredoxin -> 2 H2O + Oxidized thioredoxin in the cytosol. Hydrogen peroxide reductase (thioredoxin) (EC 1.11.1.15, 1.11.1.16), encoded by k141_111_170 or k141_52_130 or k141_97_15 or (k141_22_8 and k141_60_222) or (k141_52_130 and k141_97_15) or (k141_60_222 and k141_60_310) or (k141_60_222 and k141_97_15) or (k141_52_129 and k141_52_130 and k141_60_310) or (k141_52_129 and k141_52_130 and k141_97_15). MetaNetX MNXR104815.
- ATP + L-Cysteine + 1-deoxy-D-xylulose 5-phosphate + L-Tyrosine -> 4-Hydroxy-benzyl alcohol + 4-Methyl-5-(2-phosphoethyl)-thiazole + L-Alanine + AMP + CO2 + H2O + Diphosphate + H+ in the cytosol. Thiazole phosphate synthesis, encoded by k141_60_264.
- 2 S-Adenosyl-L-methionine + Uroporphyrinogen III -> 2 S-Adenosyl-L-homocysteine + Dihydrosirohydrochlorin + H+ in the cytosol. Uroporphyrinogen methyltransferase, encoded by k141_28_153.
- GcvH N6-(lipoyl)lysine + Glycine + H+ -> CO2 + S-Aminomethyldihydrolipoylprotein (gcvH) in the cytosol. Glycine-cleavage complex, encoded by k141_61_86 and k141_61_87.
- S-Aminomethyldihydrolipoylprotein (gcvH) + 5,6,7,8-Tetrahydrofolate -> Dihydrolipolprotein (gcvH) + 5,10-Methylenetetrahydrofolate + Ammonium in the cytosol. Glycine cleavage complex, encoded by k141_61_87 and k141_61_88.
- Dihydrolipolprotein (gcvH) + Nicotinamide adenine dinucleotide <-> GcvH N6-(lipoyl)lysine + H+ + Nicotinamide adenine dinucleotide - reduced in the cytosol. Glycine-cleavage complex, encoded by k141_102_5 and k141_61_87.